AGORA2 Enterococcus faecium E3083: ROS detoxification
Organism: Enterococcus faecium E3083
3 reactions and 3 genes.

- 2 H+ + 2 superoxide → Hydrogen peroxide + O2 in the cytosol. Superoxide Dismutase (EC 1.15.1.1), encoded by OKO_RS14310. KEGG R00275; MetaNetX MNXR104498.
- Hydrogen peroxide + Reduced thioredoxin → 2 H2O + Oxidized thioredoxin in the cytosol. hydrogen peroxide reductase (thioredoxin) (EC 1.11.1.7), encoded by OKO_RS08225. MetaNetX MNXR84323.
- 2 Hydrogen peroxide → 2 H2O + O2 in the cytosol. Hydrogen-Peroxide:Hydrogen-Peroxide Oxidoreductase Ec:1.11.1.6, encoded by OKO_RS09395. MetaNetX MNXR1045.

Genes: OKO_RS14310, OKO_RS08225, OKO_RS09395